One subsystem of Model Exported from COBRA Toolbox (hongzhonglu/yeast_GEM_multi_omics_analysis), a genome-scale metabolic model of Saccharomyces cerevisiae S288C: 10 reactions and 7 genes.

1. 4-amino-4-deoxychorismate synthase
   chorismate + L-glutamine -> 4-amino-4-deoxychorismate + L-glutamate  (cytoplasm)
   Genes: ABZ1 [YNR033W]

2. 4-aminobenzoate synthase
   4-amino-4-deoxychorismate -> 4-aminobenzoate + H+ + pyruvate  (cytoplasm)
   Genes: ABZ2 [YMR289W]

3. dihydrofolate synthase
   7,8-dihydropteroate + ATP + L-glutamate -> ADP + dihydrofolic acid + H+ + phosphate  (cytoplasm)
   Genes: FOL3 [YMR113W]
   Note: MetaNetX ID curated (PR #220)

4. dihydrofolate reductase
   dihydrofolic acid + H+ + NADPH -> NADP(+) + THF  (cytoplasm)
   Genes: DFR1 [YOR236W]

5. dihydrofolate reductase
   dihydrofolic acid + H+ + NADPH -> NADP(+) + THF  (cytoplasm)
   Genes: DFR1 [YOR236W]

6. dihydroneopterin aldolase
   7,8-dihydroneopterin -> 2-amino-6-(hydroxymethyl)-7,8-dihydropteridin-4-ol + glycolaldehyde  (cytoplasm)
   Genes: FOL1 [YNL256W]

7. dihydropteroate synthase
   2-amino-6-(hydroxymethyl)-7,8-dihydropteridin-4-ol + 4-aminobenzoate -> 7,8-dihydropteroate + H2O  (cytoplasm)
   Genes: FOL1 [YNL256W]
   Note: MetaNetX ID curated (PR #220)

8. GTP cyclohydrolase I
   GTP + H2O -> 7,8-dihydroneopterin 3'-triphosphate + formate + H+  (cytoplasm)
   Genes: FOL2 [YGR267C]

9. dihydroneopterin triphosphate pyrophosphatase
   7,8-dihydroneopterin 3'-triphosphate + H2O -> 7,8-dihydroneopterin 3'-phosphate + diphosphate + H+  (cytoplasm)

10. dihydroneopterin monophosphate dephosphorylase
   7,8-dihydroneopterin 3'-phosphate + H2O -> 7,8-dihydroneopterin + phosphate  (cytoplasm)
   Genes: GET3 [YDL100C]
   Note: MetaNetX ID curated (PR #220)

Subsystem: Folate biosynthesis